One subsystem of KBase model GCF_001307195.1, a genome-scale metabolic model of Acinetobacter equi: 3 reactions and 3 genes.
The model file names no subsystems; reactions are grouped by the subsystem or pathway that their identifiers have in BiGG, VMH, KEGG or MetaCyc, so a group may be only a fragment of its pathway.

1. UDP-N-acetylmuramate:L-alanine ligase (ADP-forming), EC 6.3.2.8
   ATP + L-Alanine + UDP-MurNAc -> ADP + Phosphate + H+ + UDP-N-acetylmuramoyl-L-alanine  (cytosol)
   Genes: AOY20_RS04740

2. UDP-N-acetylmuramoyl-L-alanine:D-glutamate ligase(ADP-forming), EC 6.3.2.9
   ATP + D-Glutamate + UDP-N-acetylmuramoyl-L-alanine -> ADP + Phosphate + H+ + UDP-N-acetylmuramoyl-L-alanyl-D-glutamate  (cytosol)
   Genes: AOY20_RS02945

3. glutamate racemase, EC 5.1.1.3
   L-Glutamate <-> D-Glutamate  (cytosol)
   Genes: AOY20_RS02120

Genes: AOY20_RS04740, AOY20_RS02945, AOY20_RS02120

Subsystem: D-Glutamine and D-glutamate metabolism